One subsystem of OptFlux repository model yeast_7.6, a genome-scale metabolic model of Saccharomyces cerevisiae S288C: 6 reactions and 2 genes.
The model file names no subsystems; reactions are grouped by the subsystem or pathway that their identifiers have in BiGG, VMH, KEGG or MetaCyc, so a group may be only a fragment of its pathway.

reaction | equation | compartment | EC | gene rule | PMID
isoleucine transaminase | 2-oxoglutarate + L-isoleucine ⇌ (S)-3-methyl-2-oxopentanoate + L-glutamate | cytoplasm | - | BAT2 [YJR148W] | 8798704
leucine transaminase | 2-oxoglutarate + L-leucine ⇌ 4-methyl-2-oxopentanoate + L-glutamate | cytoplasm | - | BAT2 [YJR148W] | 9748245
valine transaminase | 2-oxoglutarate + L-valine ⇌ 3-methyl-2-oxobutanoate + L-glutamate | cytoplasm | - | BAT2 [YJR148W] | 9748245
isoleucine transaminase | 2-oxoglutarate + L-isoleucine ⇌ (S)-3-methyl-2-oxopentanoate + L-glutamate | mitochondrion | - | BAT1 [YHR208W] | 8798704
leucine transaminase | 2-oxoglutarate + L-leucine ⇌ 4-methyl-2-oxopentanoate + L-glutamate | mitochondrion | - | BAT1 [YHR208W] | 8798704
valine transaminase, mitochondiral | 2-oxoglutarate + L-valine ⇌ 3-methyl-2-oxobutanoate + L-glutamate | mitochondrion | - | BAT1 [YHR208W] | 9748245

Genes: BAT2, BAT1

Subsystem: Valine, leucine and isoleucine degradation